# Histidine metabolism - Methylosinus sp. 3S-1
KEGG pathway myss00340
Organism: Methylosinus sp. 3S-1 (Prokaryotes > Bacteria > Alphaproteobacteria > Methylosinus)
Derived from the reference map by orthology, which does not show that the pathway is active here.
Only part of this genome's gene assignments is listed here.
Class: Metabolism > Amino acid metabolism

Reactions
* 3-(Imidazol-4-yl)-2-oxopropyl phosphate <=> L-Histidinol phosphate. L-Histidinol phosphate + 2-Oxoglutarate <=> 3-(Imidazol-4-yl)-2-oxopropyl phosphate + L-Glutamate (R03243, EC 2.6.1.9). Catalysed by histidinol-phosphate aminotransferase: hisC_1 (Ms3S1_14220), hisC_2 (Ms3S1_17600).
* L-Histidinol phosphate => L-Histidinol. L-Histidinol phosphate + H2O <=> L-Histidinol + Orthophosphate (R03013, EC 3.1.3.15). Catalysed by histidinol-phosphatase: hisN (Ms3S1_01900).
* L-Histidinol => L-Histidinal. L-Histidinol + NAD+ <=> L-Histidinal + NADH + H+ (R03012, EC 1.1.1.23). Catalysed by histidinol dehydrogenase: hisD (Ms3S1_01190).
* L-Histidinal => L-Histidine. L-Histidinal + H2O + NAD+ <=> L-Histidine + NADH + H+ (R01163, EC 1.1.1.23). Catalysed by histidinol dehydrogenase: hisD.

Modules complete in this genome
* Histidine biosynthesis, PRPP => histidine (M00026)
